Organism: Escherichia coli APEC O1
Category: Metabolite Pathway / Metabolic
Propagated by homology from SMP0002078

## Description
Many bacteria can produce hydrogen sulfide, which can be used as defense system against antibiotics and oxidative stress. This pathway is one of the hydrogen sulfide biosynthesis pathways (totally two). L-Cysteine is transported by L-cysteine ABC transporter and convert to 3-mercaptopyruvic acid by facilitation of aspartate aminotransferase. 3-Mercaptopyruvic acid is later catalyzed to form pyruvic acid and hydrogen sulfide by 3-mercaptopyruvate sulfurtransferase.

## References
PMID 3897210, PMID 3521591, PMID 6378205, PMID 14672665, PMID 7982894, PMID 9205837, PMID 9097040, PMID 9278503, PMID 16738553, PMID 8550423

Pathway: Hydrogen Sulfide Biosynthesis I (SMP0363113)